# De Novo Triacylglycerol Biosynthesis TG(22:0/24:0/20:4(8Z,11Z,14Z,17Z)) (SMP0019628, PW020503)

Organism: Homo sapiens
Category: Metabolic

## Steps
1. NADH + Dihydroxyacetone phosphate + Hydrogen Ion => NAD + Glycerol 3-phosphate; catalysed by Glycerol-3-phosphate dehydrogenase [NAD(+)], cytoplasmic (GPD1)
2. Docosanoyl-CoA + Glycerol 3-phosphate => Coenzyme A + LPA(22:0/0:0); catalysed by Glycerol-3-phosphate acyltransferase 1, mitochondrial (GPAM)
3. Tetracosanoyl-CoA + LPA(22:0/0:0) => Coenzyme A + PA(22:0/24:0); catalysed by 1-acyl-sn-glycerol-3-phosphate acyltransferase alpha (AGPAT1)
4. Water + PA(22:0/24:0) => DG(22:0/24:0/0:0) + Phosphate; catalysed by Phosphatidate phosphatase LPIN1 (LPIN1)
5. DG(22:0/24:0/0:0) + Eicosatetraenoyl-CoA => Coenzyme A + TG(22:0/24:0/20:4(8Z,11Z,14Z,17Z)); catalysed by Diacylglycerol O-acyltransferase 1 (DGAT1)

## Linked pathways
Glycolysis via Dihydroxyacetone phosphate

## Proteins
Glycerol-3-phosphate acyltransferase 1, mitochondrial (GPAM, Q9HCL2); Glycerol-3-phosphate dehydrogenase [NAD(+)], cytoplasmic (GPD1, P21695); 1-acyl-sn-glycerol-3-phosphate acyltransferase alpha (AGPAT1, Q99943); Diacylglycerol O-acyltransferase 1 (DGAT1, O75907); Phosphatidate phosphatase LPIN1 (LPIN1, Q14693)

## Metabolites
Coenzyme A; DG(22:0/24:0/0:0); Dihydroxyacetone phosphate; Docosanoyl-CoA; Eicosatetraenoyl-CoA; Glycerol 3-phosphate; Hydrogen Ion; LPA(22:0/0:0); NAD; NADH; PA(22:0/24:0); Phosphate; TG(22:0/24:0/20:4(8Z,11Z,14Z,17Z)); Tetracosanoyl-CoA; Water

## Summary
A triglyceride (TG, triacylglycerol, TAG, or triacylglyceride) is an ester derived from glycerol and three fatty acids. Triglycerides are the main constituents of body fat in humans and other animals, as well as vegetable fat. They are also present in the blood to enable the bidirectional transference of adipose fat and blood glucose from the liver, and are a major component of human skin oils. (Wikipedia) De novo biosynthesis of triglycerides is also known as the phosphatidic acid pathway, and it is mainly associated with the liver and adipose tissue. All membrane-localized enzymes are coloured dark green in the image. First, dihydroxyacetone phosphate (or glycerone phosphate) from glycolysis is used by the cytosolic enzyme glycerol-3-phosphate dehydrogenase [NAD(+)] to synthesize sn-glycerol 3-phosphate. Second, the mitochondrial outer membrane enzyme glycerol-3-phosphate acyltransferase esterifies an acyl-group to the sn-1 position of sn-glycerol 3-phosphate to form 1-acyl-sn-glycerol 3-phosphate (lysophosphatidic acid or LPA). The next three steps are localized to the endoplasmic reticulum membrane. The enzyme 1-acyl-sn-glycerol-3-phosphate acyltransferase converts LPA into phosphatidic acid (1,2-diacyl-sn-glycerol 3-phosphate) by esterifying an acyl-group to the sn-2 position of the glycerol backbone. Next, magnesium-dependent phosphatidate phosphatase catalyzes the conversion of phosphatidic acid into diacylglycerol. Last, the enzyme diacylglycerol O-acyltransferase synthesizes triacylglycerol from diacylglycerol and a fatty acyl-CoA.

## References
PMID 18238778, PMID 21873652, PMID 16214399, PMID 8944226, PMID 24549054, PMID 7772607, PMID 14702039, PMID 17974005